One subsystem of Published model iMM1415, a genome-scale metabolic model of Mus musculus: 6 reactions and 4 genes.
The model file names no subsystems; reactions are grouped by the subsystem or pathway that their identifiers have in BiGG, VMH, KEGG or MetaCyc, so a group may be only a fragment of its pathway.

1. Cytidylate kinase (CMP),nuclear, EC 2.7.4.14, 2.7.4.25
   ATP C10H12N5O13P3 + CMP C9H12N3O8P <=> ADP C10H12N5O10P2 + CDP C9H12N3O11P2  (nucleus)
   Genes: Cmpk1

2. DCMP deaminase, EC 3.5.4.12
   DCMP C9H12N3O7P + H2O + H+ <=> DUMP C9H11N2O8P + Ammonium  (cytosol)
   Genes: Dctd

3. Deoxyuridine kinase (ATP:Deoxyuridine), mitochondrial, EC 2.7.1.145, 2.7.1.21
   ATP C10H12N5O13P3 + Deoxyuridine => ADP C10H12N5O10P2 + DUMP C9H11N2O8P + H+  (mitochondria)
   Genes: Tk2

4. DUTP diphosphatase, EC 3.6.1.-, 3.6.1.23, 3.6.1.9
   DUTP C9H11N2O14P3 + H2O => DUMP C9H11N2O8P + H+ + Diphosphate  (mitochondria)
   Genes: Dut

5. DUTP diphosphatase, nuclear, EC 3.6.1.-, 3.6.1.23, 3.6.1.9
   DUTP C9H11N2O14P3 + H2O => DUMP C9H11N2O8P + H+ + Diphosphate  (nucleus)
   Genes: Dut

6. Thymidine kinase (ATP:thymidine), EC 2.7.1.145, 2.7.1.21
   ATP C10H12N5O13P3 + Thymidine C10H14N2O5 => ADP C10H12N5O10P2 + DTMP C10H13N2O8P + H+  (mitochondria)
   Genes: Tk2

Genes: Cmpk1, Dctd, Tk2, Dut

Subsystem: Pyrimidine metabolism